EC_HMR_wBiomass (SysBioChalmers/EnzymeConstrained_humanModels): Transport (part 75 of 102)
Organism: Homo sapiens
22879 reactions.
The model file names no subsystems; reactions are grouped by the subsystem or pathway that their identifiers have in BiGG, VMH, KEGG or MetaCyc, so a group may be only a fragment of its pathway.

16829. (No193) (HMR_9577No193)
   pmet_HMR_9577 [cytosol] + 2.80584e-05 prot_O00238 [peroxisome] → ADP [cytosol] + phosphoprotein [cytosol]

16830. (No194) (HMR_9577No194)
   pmet_HMR_9577 [cytosol] + 2.80584e-05 prot_Q9NSY1 [peroxisome] → ADP [cytosol] + phosphoprotein [cytosol]

16831. (No195) (HMR_9577No195)
   pmet_HMR_9577 [cytosol] + 0.000992063 prot_Q92772 [peroxisome] → ADP [cytosol] + phosphoprotein [cytosol]

16832. (No196) (HMR_9577No196)
   pmet_HMR_9577 [cytosol] + 2.80584e-05 prot_P37023 [peroxisome] → ADP [cytosol] + phosphoprotein [cytosol]

16833. (No197) (HMR_9577No197)
   pmet_HMR_9577 [cytosol] + 0.00106838 prot_Q12852 [peroxisome] → ADP [cytosol] + phosphoprotein [cytosol]

16834. (No198) (HMR_9577No198)
   pmet_HMR_9577 [cytosol] + 2.80584e-05 prot_Q6SA08 [peroxisome] → ADP [cytosol] + phosphoprotein [cytosol]

16835. (No199) (HMR_9577No199)
   pmet_HMR_9577 [cytosol] + 2.80584e-05 prot_Q6PHR2 [peroxisome] → ADP [cytosol] + phosphoprotein [cytosol]

16836. (No200) (HMR_9577No200)
   pmet_HMR_9577 [cytosol] + 2.80584e-05 prot_O15530 [peroxisome] → ADP [cytosol] + phosphoprotein [cytosol]

16837. (No201) (HMR_9577No201)
   pmet_HMR_9577 [cytosol] + 2.80584e-05 prot_Q8N4C8 [peroxisome] → ADP [cytosol] + phosphoprotein [cytosol]

16838. (No202) (HMR_9577No202)
   pmet_HMR_9577 [cytosol] + 0.000353564 prot_P48730 [peroxisome] → ADP [cytosol] + phosphoprotein [cytosol]

16839. (No203) (HMR_9577No203)
   pmet_HMR_9577 [cytosol] + 0.000283447 prot_P31152 [peroxisome] → ADP [cytosol] + phosphoprotein [cytosol]

16840. (No204) (HMR_9577No204)
   pmet_HMR_9577 [cytosol] + 2.80584e-05 prot_P57058 [peroxisome] → ADP [cytosol] + phosphoprotein [cytosol]

16841. (No205) (HMR_9577No205)
   pmet_HMR_9577 [cytosol] + 2.80584e-05 prot_P31749 [peroxisome] → ADP [cytosol] + phosphoprotein [cytosol]

16842. (No206) (HMR_9577No206)
   pmet_HMR_9577 [cytosol] + 0.0200417 prot_O00444 [peroxisome] → ADP [cytosol] + phosphoprotein [cytosol]

16843. (No207) (HMR_9577No207)
   pmet_HMR_9577 [cytosol] + 0.00106838 prot_O95382 [peroxisome] → ADP [cytosol] + phosphoprotein [cytosol]

16844. (No208) (HMR_9577No208)
   pmet_HMR_9577 [cytosol] + 1.41723e-05 prot_P22694 [peroxisome] → ADP [cytosol] + phosphoprotein [cytosol]

16845. (No209) (HMR_9577No209)
   5.29101e-05 prot_O43781 [peroxisome] + pmet_HMR_9577 [cytosol] → ADP [cytosol] + phosphoprotein [cytosol]

16846. (No210) (HMR_9577No210)
   pmet_HMR_9577 [cytosol] + 0.00106838 prot_Q5TCX8 [peroxisome] → ADP [cytosol] + phosphoprotein [cytosol]

16847. (No211) (HMR_9577No211)
   pmet_HMR_9577 [cytosol] + 2.80584e-05 prot_Q5VT25 [peroxisome] → ADP [cytosol] + phosphoprotein [cytosol]

16848. (No212) (HMR_9577No212)
   pmet_HMR_9577 [cytosol] + 2.80584e-05 prot_Q13557 [peroxisome] → ADP [cytosol] + phosphoprotein [cytosol]

16849. (No213) (HMR_9577No213)
   pmet_HMR_9577 [cytosol] + 0.0200417 prot_Q9NYY3 [peroxisome] → ADP [cytosol] + phosphoprotein [cytosol]

16850. (No214) (HMR_9577No214)
   2.80584e-05 prot_Q86YV6 [peroxisome] + pmet_HMR_9577 [cytosol] → ADP [cytosol] + phosphoprotein [cytosol]

16851. (No215) (HMR_9577No215)
   pmet_HMR_9577 [cytosol] + 2.80584e-05 prot_Q86UE8 [peroxisome] → ADP [cytosol] + phosphoprotein [cytosol]

16852. (No216) (HMR_9577No216)
   pmet_HMR_9577 [cytosol] + 2.80584e-05 prot_O14936 [peroxisome] → ADP [cytosol] + phosphoprotein [cytosol]

16853. (No217) (HMR_9577No217)
   pmet_HMR_9577 [cytosol] + 2.80584e-05 prot_P21675 [peroxisome] → ADP [cytosol] + phosphoprotein [cytosol]

16854. (No218) (HMR_9577No218)
   pmet_HMR_9577 [cytosol] + 2.80584e-05 prot_Q96QS6 [peroxisome] → ADP [cytosol] + phosphoprotein [cytosol]

16855. (No219) (HMR_9577No219)
   pmet_HMR_9577 [cytosol] + 2.80584e-05 prot_Q13555 [peroxisome] → ADP [cytosol] + phosphoprotein [cytosol]

16856. (No220) (HMR_9577No220)
   pmet_HMR_9577 [cytosol] + 2.80584e-05 prot_Q13315 [peroxisome] → ADP [cytosol] + phosphoprotein [cytosol]

16857. (No221) (HMR_9577No221)
   pmet_HMR_9577 [cytosol] + 2.80584e-05 prot_O14757 [peroxisome] → ADP [cytosol] + phosphoprotein [cytosol]

16858. (No222) (HMR_9577No222)
   pmet_HMR_9577 [cytosol] + 2.80584e-05 prot_Q9UL54 [peroxisome] → ADP [cytosol] + phosphoprotein [cytosol]

16859. (No223) (HMR_9577No223)
   pmet_HMR_9577 [cytosol] + 2.80584e-05 prot_Q9NRM7 [peroxisome] → ADP [cytosol] + phosphoprotein [cytosol]

16860. (No224) (HMR_9577No224)
   pmet_HMR_9577 [cytosol] + 2.80584e-05 prot_Q9Y6M4 [peroxisome] → ADP [cytosol] + phosphoprotein [cytosol]

16861. (No225) (HMR_9577No225)
   pmet_HMR_9577 [cytosol] + 2.80584e-05 prot_Q8TDX7 [peroxisome] → ADP [cytosol] + phosphoprotein [cytosol]

16862. (No226) (HMR_9577No226)
   pmet_HMR_9577 [cytosol] + 2.80584e-05 prot_Q8TAS1 [peroxisome] → ADP [cytosol] + phosphoprotein [cytosol]

16863. (No227) (HMR_9577No227)
   pmet_HMR_9577 [cytosol] + 2.80584e-05 prot_Q16566 [peroxisome] → ADP [cytosol] + phosphoprotein [cytosol]

16864. (No228) (HMR_9577No228)
   pmet_HMR_9577 [cytosol] + 2.80584e-05 prot_Q9NY57 [peroxisome] → ADP [cytosol] + phosphoprotein [cytosol]

16865. (No229) (HMR_9577No229)
   pmet_HMR_9577 [cytosol] + 2.80584e-05 prot_Q38SD2 [peroxisome] → ADP [cytosol] + phosphoprotein [cytosol]

16866. (No230) (HMR_9577No230)
   pmet_HMR_9577 [cytosol] + 2.80584e-05 prot_Q9UKE5 [peroxisome] → ADP [cytosol] + phosphoprotein [cytosol]

16867. (No231) (HMR_9577No231)
   pmet_HMR_9577 [cytosol] + 0.000992063 prot_Q9BWU1 [peroxisome] → ADP [cytosol] + phosphoprotein [cytosol]

16868. (No232) (HMR_9577No232)
   pmet_HMR_9577 [cytosol] + 2.80584e-05 prot_Q8WZ42 [peroxisome] → ADP [cytosol] + phosphoprotein [cytosol]

16869. (No233) (HMR_9577No233)
   pmet_HMR_9577 [cytosol] + 0.000992063 prot_Q8IZL9 [peroxisome] → ADP [cytosol] + phosphoprotein [cytosol]

16870. (No234) (HMR_9577No234)
   pmet_HMR_9577 [cytosol] + 0.000283447 prot_O15264 [peroxisome] → ADP [cytosol] + phosphoprotein [cytosol]

16871. (No235) (HMR_9577No235)
   pmet_HMR_9577 [cytosol] + 2.80584e-05 prot_O60566 [peroxisome] → ADP [cytosol] + phosphoprotein [cytosol]

16872. (No236) (HMR_9577No236)
   pmet_HMR_9577 [cytosol] + 2.80584e-05 prot_Q96Q15 [peroxisome] → ADP [cytosol] + phosphoprotein [cytosol]

16873. (No237) (HMR_9577No237)
   5.29101e-05 prot_Q13627 [peroxisome] + pmet_HMR_9577 [cytosol] → ADP [cytosol] + phosphoprotein [cytosol]

16874. (No238) (HMR_9577No238)
   pmet_HMR_9577 [cytosol] + 2.80584e-05 prot_P15056 [peroxisome] → ADP [cytosol] + phosphoprotein [cytosol]

16875. (No239) (HMR_9577No239)
   pmet_HMR_9577 [cytosol] + 2.80584e-05 prot_Q9BXM7 [peroxisome] → ADP [cytosol] + phosphoprotein [cytosol]

16876. (No240) (HMR_9577No240)
   pmet_HMR_9577 [cytosol] + 2.80584e-05 prot_P11801 [peroxisome] → ADP [cytosol] + phosphoprotein [cytosol]

16877. (No241) (HMR_9577No241)
   pmet_HMR_9577 [cytosol] + 2.80584e-05 prot_O60229 [peroxisome] → ADP [cytosol] + phosphoprotein [cytosol]

16878. (No242) (HMR_9577No242)
   pmet_HMR_9577 [cytosol] + 2.80584e-05 prot_Q6P5Z2 [peroxisome] → ADP [cytosol] + phosphoprotein [cytosol]

16879. (No243) (HMR_9577No243)
   pmet_HMR_9577 [cytosol] + 0.000353564 prot_Q8TDC3 [peroxisome] → ADP [cytosol] + phosphoprotein [cytosol]

16880. (No244) (HMR_9577No244)
   pmet_HMR_9577 [cytosol] + 2.80584e-05 prot_Q7L7X3 [peroxisome] → ADP [cytosol] + phosphoprotein [cytosol]

16881. (No245) (HMR_9577No245)
   pmet_HMR_9577 [cytosol] + 2.80584e-05 prot_Q9Y2K2 [peroxisome] → ADP [cytosol] + phosphoprotein [cytosol]

16882. (No246) (HMR_9577No246)
   pmet_HMR_9577 [cytosol] + 2.80584e-05 prot_O75676 [peroxisome] → ADP [cytosol] + phosphoprotein [cytosol]

16883. (No247) (HMR_9577No247)
   pmet_HMR_9577 [cytosol] + 2.74123e-05 prot_P54646 [peroxisome] → ADP [cytosol] + phosphoprotein [cytosol]

16884. (No248) (HMR_9577No248)
   pmet_HMR_9577 [cytosol] + 2.80584e-05 prot_Q96PN8 [peroxisome] → ADP [cytosol] + phosphoprotein [cytosol]

16885. (No249) (HMR_9577No249)
   pmet_HMR_9577 [cytosol] + 2.80584e-05 prot_P49137 [peroxisome] → ADP [cytosol] + phosphoprotein [cytosol]

16886. (No250) (HMR_9577No250)
   pmet_HMR_9577 [cytosol] + 2.80584e-05 prot_Q86Z02 [peroxisome] → ADP [cytosol] + phosphoprotein [cytosol]

16887. (No251) (HMR_9577No251)
   pmet_HMR_9577 [cytosol] + 2.80584e-05 prot_Q9NRP7 [peroxisome] → ADP [cytosol] + phosphoprotein [cytosol]

16888. (No252) (HMR_9577No252)
   pmet_HMR_9577 [cytosol] + 2.80584e-05 prot_P37173 [peroxisome] → ADP [cytosol] + phosphoprotein [cytosol]

16889. (No253) (HMR_9577No253)
   pmet_HMR_9577 [cytosol] + 2.80584e-05 prot_Q9H093 [peroxisome] → ADP [cytosol] + phosphoprotein [cytosol]

16890. (No254) (HMR_9577No254)
   pmet_HMR_9577 [cytosol] + 2.80584e-05 prot_P41743 [peroxisome] → ADP [cytosol] + phosphoprotein [cytosol]

16891. (No255) (HMR_9577No255)
   pmet_HMR_9577 [cytosol] + 2.80584e-05 prot_Q9NRH2 [peroxisome] → ADP [cytosol] + phosphoprotein [cytosol]

16892. (No256) (HMR_9577No256)
   pmet_HMR_9577 [cytosol] + 5.05051e-06 prot_Q05655 [peroxisome] → ADP [cytosol] + phosphoprotein [cytosol]

16893. (No257) (HMR_9577No257)
   pmet_HMR_9577 [cytosol] + 2.80584e-05 prot_Q9UEE5 [peroxisome] → ADP [cytosol] + phosphoprotein [cytosol]

16894. (No258) (HMR_9577No258)
   pmet_HMR_9577 [cytosol] + 2.80584e-05 prot_Q00535 [peroxisome] → ADP [cytosol] + phosphoprotein [cytosol]

16895. (No259) (HMR_9577No259)
   pmet_HMR_9577 [cytosol] + 2.80584e-05 prot_Q14296 [peroxisome] → ADP [cytosol] + phosphoprotein [cytosol]

16896. (No260) (HMR_9577No260)
   pmet_HMR_9577 [cytosol] + 1.41723e-05 prot_P22612 [peroxisome] → ADP [cytosol] + phosphoprotein [cytosol]

16897. (No261) (HMR_9577No261)
   pmet_HMR_9577 [cytosol] + 2.80584e-05 prot_Q9Y3S1 [peroxisome] → ADP [cytosol] + phosphoprotein [cytosol]

16898. (No262) (HMR_9577No262)
   pmet_HMR_9577 [cytosol] + 5.05051e-06 prot_Q14680 [peroxisome] → ADP [cytosol] + phosphoprotein [cytosol]

16899. (No263) (HMR_9577No263)
   pmet_HMR_9577 [cytosol] + 2.80584e-05 prot_Q86UX6 [peroxisome] → ADP [cytosol] + phosphoprotein [cytosol]

16900. (No264) (HMR_9577No264)
   pmet_HMR_9577 [cytosol] + 2.80584e-05 prot_Q13418 [peroxisome] → ADP [cytosol] + phosphoprotein [cytosol]

16901. (No265) (HMR_9577No265)
   pmet_HMR_9577 [cytosol] + 5.05051e-06 prot_P30291 [peroxisome] → ADP [cytosol] + phosphoprotein [cytosol]

16902. (No266) (HMR_9577No266)
   pmet_HMR_9577 [cytosol] + 0.000283447 prot_Q13164 [peroxisome] → ADP [cytosol] + phosphoprotein [cytosol]

16903. (No267) (HMR_9577No267)
   pmet_HMR_9577 [cytosol] + 2.80584e-05 prot_P05771 [peroxisome] → ADP [cytosol] + phosphoprotein [cytosol]

16904. (No268) (HMR_9577No268)
   pmet_HMR_9577 [cytosol] + 0.0200417 prot_P53350 [peroxisome] → ADP [cytosol] + phosphoprotein [cytosol]

16905. (No269) (HMR_9577No269)
   pmet_HMR_9577 [cytosol] + 0.000158383 prot_Q9NYV4 [peroxisome] → ADP [cytosol] + phosphoprotein [cytosol]

16906. (No270) (HMR_9577No270)
   pmet_HMR_9577 [cytosol] + 2.80584e-05 prot_O43293 [peroxisome] → ADP [cytosol] + phosphoprotein [cytosol]

16907. (No271) (HMR_9577No271)
   pmet_HMR_9577 [cytosol] + 2.80584e-05 prot_Q96C45 [peroxisome] → ADP [cytosol] + phosphoprotein [cytosol]

16908. (No272) (HMR_9577No272)
   2.80584e-05 prot_Q12851 [peroxisome] + pmet_HMR_9577 [cytosol] → ADP [cytosol] + phosphoprotein [cytosol]

16909. (No273) (HMR_9577No273)
   5.29101e-05 prot_Q96KB5 [peroxisome] + pmet_HMR_9577 [cytosol] → ADP [cytosol] + phosphoprotein [cytosol]

16910. (No274) (HMR_9577No274)
   pmet_HMR_9577 [cytosol] + 2.13675e-06 prot_Q8NB16 [peroxisome] → ADP [cytosol] + phosphoprotein [cytosol]

16911. (No275) (HMR_9577No275)
   5.29101e-05 prot_Q02750 [peroxisome] + pmet_HMR_9577 [cytosol] → ADP [cytosol] + phosphoprotein [cytosol]

16912. (No276) (HMR_9577No276)
   pmet_HMR_9577 [cytosol] + 2.80584e-05 prot_Q9HCP0 [peroxisome] → ADP [cytosol] + phosphoprotein [cytosol]

16913. (No277) (HMR_9577No277)
   pmet_HMR_9577 [cytosol] + 2.80584e-05 prot_Q8WU08 [peroxisome] → ADP [cytosol] + phosphoprotein [cytosol]

16914. (No278) (HMR_9577No278)
   pmet_HMR_9577 [cytosol] + 2.80584e-05 prot_O43683 [peroxisome] → ADP [cytosol] + phosphoprotein [cytosol]

16915. (No279) (HMR_9577No279)
   pmet_HMR_9577 [cytosol] + 0.00106838 prot_Q9Y2U5 [peroxisome] → ADP [cytosol] + phosphoprotein [cytosol]

16916. (No280) (HMR_9577No280)
   pmet_HMR_9577 [cytosol] + 2.80584e-05 prot_Q9H0K1 [peroxisome] → ADP [cytosol] + phosphoprotein [cytosol]

16917. (No281) (HMR_9577No281)
   pmet_HMR_9577 [cytosol] + 0.000158383 prot_P06493 [peroxisome] → ADP [cytosol] + phosphoprotein [cytosol]

16918. (No282) (HMR_9577No282)
   pmet_HMR_9577 [cytosol] + 2.80584e-05 prot_Q8N568 [peroxisome] → ADP [cytosol] + phosphoprotein [cytosol]

16919. (No283) (HMR_9577No283)
   pmet_HMR_9577 [cytosol] + 2.80584e-05 prot_Q02156 [peroxisome] → ADP [cytosol] + phosphoprotein [cytosol]

16920. (No284) (HMR_9577No284)
   pmet_HMR_9577 [cytosol] + 2.80584e-05 prot_Q6DT37 [peroxisome] → ADP [cytosol] + phosphoprotein [cytosol]

16921. (No285) (HMR_9577No285)
   pmet_HMR_9577 [cytosol] + 2.80584e-05 prot_Q9NZJ5 [peroxisome] → ADP [cytosol] + phosphoprotein [cytosol]

16922. (No286) (HMR_9577No286)
   pmet_HMR_9577 [cytosol] + 2.13675e-06 prot_Q96S44 [peroxisome] → ADP [cytosol] + phosphoprotein [cytosol]

16923. (No287) (HMR_9577No287)
   pmet_HMR_9577 [cytosol] + 2.80584e-05 prot_P00540 [peroxisome] → ADP [cytosol] + phosphoprotein [cytosol]

16924. (No288) (HMR_9577No288)
   pmet_HMR_9577 [cytosol] + 2.80584e-05 prot_O95747 [peroxisome] → ADP [cytosol] + phosphoprotein [cytosol]

16925. (No289) (HMR_9577No289)
   pmet_HMR_9577 [cytosol] + 0.00106838 prot_Q16584 [peroxisome] → ADP [cytosol] + phosphoprotein [cytosol]

16926. (No290) (HMR_9577No290)
   pmet_HMR_9577 [cytosol] + 0.0200417 prot_Q9H4B4 [peroxisome] → ADP [cytosol] + phosphoprotein [cytosol]

16927. (No291) (HMR_9577No291)
   pmet_HMR_9577 [cytosol] + 0.000353564 prot_Q8IWQ3 [peroxisome] → ADP [cytosol] + phosphoprotein [cytosol]

16928. (No292) (HMR_9577No292)
   pmet_HMR_9577 [cytosol] + 2.80584e-05 prot_Q13535 [peroxisome] → ADP [cytosol] + phosphoprotein [cytosol]

16929. (No293) (HMR_9577No293)
   pmet_HMR_9577 [cytosol] + 2.80584e-05 prot_Q9UBS0 [peroxisome] → ADP [cytosol] + phosphoprotein [cytosol]

16930. (No294) (HMR_9577No294)
   5.29101e-05 prot_P49760 [peroxisome] + pmet_HMR_9577 [cytosol] → ADP [cytosol] + phosphoprotein [cytosol]

16931. (No295) (HMR_9577No295)
   pmet_HMR_9577 [cytosol] + 2.80584e-05 prot_O75385 [peroxisome] → ADP [cytosol] + phosphoprotein [cytosol]

16932. (No296) (HMR_9577No296)
   pmet_HMR_9577 [cytosol] + 2.80584e-05 prot_P51812 [peroxisome] → ADP [cytosol] + phosphoprotein [cytosol]

16933. (No297) (HMR_9577No297)
   pmet_HMR_9577 [cytosol] + 2.80584e-05 prot_Q9BXA6 [peroxisome] → ADP [cytosol] + phosphoprotein [cytosol]

16934. (No298) (HMR_9577No298)
   pmet_HMR_9577 [cytosol] + 4.49479e-05 prot_O75460 [peroxisome] → ADP [cytosol] + phosphoprotein [cytosol]

16935. (No299) (HMR_9577No299)
   pmet_HMR_9577 [cytosol] + 2.80584e-05 prot_O14976 [peroxisome] → ADP [cytosol] + phosphoprotein [cytosol]

16936. (No300) (HMR_9577No300)
   pmet_HMR_9577 [cytosol] + 2.80584e-05 prot_Q96GD4 [peroxisome] → ADP [cytosol] + phosphoprotein [cytosol]

16937. (No301) (HMR_9577No301)
   5.29101e-05 prot_P49761 [peroxisome] + pmet_HMR_9577 [cytosol] → ADP [cytosol] + phosphoprotein [cytosol]

16938. (No302) (HMR_9577No302)
   pmet_HMR_9577 [cytosol] + 2.80584e-05 prot_Q8N752 [peroxisome] → ADP [cytosol] + phosphoprotein [cytosol]

16939. (No303) (HMR_9577No303)
   pmet_HMR_9577 [cytosol] + 2.80584e-05 prot_Q13177 [peroxisome] → ADP [cytosol] + phosphoprotein [cytosol]

16940. (No304) (HMR_9577No304)
   pmet_HMR_9577 [cytosol] + 0.00106838 prot_Q6ZN16 [peroxisome] → ADP [cytosol] + phosphoprotein [cytosol]

16941. (No305) (HMR_9577No305)
   pmet_HMR_9577 [cytosol] + 0.000283447 prot_Q8TD08 [peroxisome] → ADP [cytosol] + phosphoprotein [cytosol]

16942. (No306) (HMR_9577No306)
   pmet_HMR_9577 [cytosol] + 2.80584e-05 prot_Q6ZMQ8 [peroxisome] → ADP [cytosol] + phosphoprotein [cytosol]

16943. (No307) (HMR_9577No307)
   pmet_HMR_9577 [cytosol] + 2.80584e-05 prot_P53671 [peroxisome] → ADP [cytosol] + phosphoprotein [cytosol]

16944. (No308) (HMR_9577No308)
   pmet_HMR_9577 [cytosol] + 2.80584e-05 prot_Q8IU85 [peroxisome] → ADP [cytosol] + phosphoprotein [cytosol]

16945. (No309) (HMR_9577No309)
   pmet_HMR_9577 [cytosol] + 2.80584e-05 prot_P57078 [peroxisome] → ADP [cytosol] + phosphoprotein [cytosol]

16946. (No310) (HMR_9577No310)
   pmet_HMR_9577 [cytosol] + 2.80584e-05 prot_Q9UHD2 [peroxisome] → ADP [cytosol] + phosphoprotein [cytosol]

16947. (No311) (HMR_9577No311)
   2.80584e-05 prot_O96017 [peroxisome] + pmet_HMR_9577 [cytosol] → ADP [cytosol] + phosphoprotein [cytosol]

16948. (No312) (HMR_9577No312)
   pmet_HMR_9577 [cytosol] + 2.80584e-05 prot_P51817 [peroxisome] → ADP [cytosol] + phosphoprotein [cytosol]

16949. (No313) (HMR_9577No313)
   pmet_HMR_9577 [cytosol] + 2.80584e-05 prot_P51617 [peroxisome] → ADP [cytosol] + phosphoprotein [cytosol]

16950. (No314) (HMR_9577No314)
   pmet_HMR_9577 [cytosol] + 2.80584e-05 prot_Q15139 [peroxisome] → ADP [cytosol] + phosphoprotein [cytosol]

16951. (No315) (HMR_9577No315)
   2.80584e-05 prot_Q9UPE1 [peroxisome] + pmet_HMR_9577 [cytosol] → ADP [cytosol] + phosphoprotein [cytosol]

16952. (No316) (HMR_9577No316)
   pmet_HMR_9577 [cytosol] + 0.000992063 prot_Q15131 [peroxisome] → ADP [cytosol] + phosphoprotein [cytosol]

16953. (No317) (HMR_9577No317)
   pmet_HMR_9577 [cytosol] + 0.000283447 prot_Q15759 [peroxisome] → ADP [cytosol] + phosphoprotein [cytosol]

16954. (No318) (HMR_9577No318)
   pmet_HMR_9577 [cytosol] + 0.00775122 prot_Q13976 [peroxisome] → ADP [cytosol] + phosphoprotein [cytosol]

16955. (No319) (HMR_9577No319)
   pmet_HMR_9577 [cytosol] + 2.80584e-05 prot_P11274 [peroxisome] → ADP [cytosol] + phosphoprotein [cytosol]

16956. (No320) (HMR_9577No320)
   pmet_HMR_9577 [cytosol] + 0.000283447 prot_P53778 [peroxisome] → ADP [cytosol] + phosphoprotein [cytosol]

16957. (No321) (HMR_9577No321)
   pmet_HMR_9577 [cytosol] + 2.13675e-06 prot_P31321 [peroxisome] → ADP [cytosol] + phosphoprotein [cytosol]

16958. (No322) (HMR_9577No322)
   pmet_HMR_9577 [cytosol] + 2.80584e-05 prot_Q52WX2 [peroxisome] → ADP [cytosol] + phosphoprotein [cytosol]

16959. (No323) (HMR_9577No323)
   pmet_HMR_9577 [cytosol] + 2.80584e-05 prot_Q5S007 [peroxisome] → ADP [cytosol] + phosphoprotein [cytosol]

16960. (No324) (HMR_9577No324)
   pmet_HMR_9577 [cytosol] + 2.80584e-05 prot_Q9BXU1 [peroxisome] → ADP [cytosol] + phosphoprotein [cytosol]

16961. (No325) (HMR_9577No325)
   pmet_HMR_9577 [cytosol] + 2.80584e-05 prot_Q99570 [peroxisome] → ADP [cytosol] + phosphoprotein [cytosol]

16962. (No326) (HMR_9577No326)
   pmet_HMR_9577 [cytosol] + 2.80584e-05 prot_Q9BYP7 [peroxisome] → ADP [cytosol] + phosphoprotein [cytosol]

16963. (No327) (HMR_9577No327)
   pmet_HMR_9577 [cytosol] + 2.80584e-05 prot_P53355 [peroxisome] → ADP [cytosol] + phosphoprotein [cytosol]

16964. (No328) (HMR_9577No328)
   pmet_HMR_9577 [cytosol] + 2.80584e-05 prot_Q6P3R8 [peroxisome] → ADP [cytosol] + phosphoprotein [cytosol]

16965. (No329) (HMR_9577No329)
   pmet_HMR_9577 [cytosol] + 0.00106838 prot_Q99683 [peroxisome] → ADP [cytosol] + phosphoprotein [cytosol]

16966. (No330) (HMR_9577No330)
   pmet_HMR_9577 [cytosol] + 2.80584e-05 prot_Q9NWZ3 [peroxisome] → ADP [cytosol] + phosphoprotein [cytosol]

16967. (No331) (HMR_9577No331)
   pmet_HMR_9577 [cytosol] + 2.80584e-05 prot_Q86V86 [peroxisome] → ADP [cytosol] + phosphoprotein [cytosol]

16968. (No332) (HMR_9577No332)
   pmet_HMR_9577 [cytosol] + 2.80584e-05 prot_Q9UKI8 [peroxisome] → ADP [cytosol] + phosphoprotein [cytosol]

16969. (No333) (HMR_9577No333)
   pmet_HMR_9577 [cytosol] + 2.80584e-05 prot_Q9UEW8 [peroxisome] → ADP [cytosol] + phosphoprotein [cytosol]

16970. (No334) (HMR_9577No334)
   pmet_HMR_9577 [cytosol] + 2.80584e-05 prot_Q9Y5S2 [peroxisome] → ADP [cytosol] + phosphoprotein [cytosol]

16971. (No335) (HMR_9577No335)
   pmet_HMR_9577 [cytosol] + 0.00106838 prot_Q99759 [peroxisome] → ADP [cytosol] + phosphoprotein [cytosol]

16972. (No336) (HMR_9577No336)
   pmet_HMR_9577 [cytosol] + 2.80584e-05 prot_Q13873 [peroxisome] → ADP [cytosol] + phosphoprotein [cytosol]

16973. (No337) (HMR_9577No337)
   pmet_HMR_9577 [cytosol] + 2.80584e-05 prot_P49842 [peroxisome] → ADP [cytosol] + phosphoprotein [cytosol]

16974. (No338) (HMR_9577No338)
   pmet_HMR_9577 [cytosol] + 2.13675e-06 prot_P67870 [peroxisome] → ADP [cytosol] + phosphoprotein [cytosol]

16975. (No339) (HMR_9577No339)
   pmet_HMR_9577 [cytosol] + 0.000992063 prot_Q5MAI5 [peroxisome] → ADP [cytosol] + phosphoprotein [cytosol]

16976. (No340) (HMR_9577No340)
   pmet_HMR_9577 [cytosol] + 2.80584e-05 prot_Q96PF2 [peroxisome] → ADP [cytosol] + phosphoprotein [cytosol]

16977. (No341) (HMR_9577No341)
   pmet_HMR_9577 [cytosol] + 2.80584e-05 prot_Q9Y2H1 [peroxisome] → ADP [cytosol] + phosphoprotein [cytosol]

16978. (No342) (HMR_9577No342)
   pmet_HMR_9577 [cytosol] + 2.80584e-05 prot_Q9BXA7 [peroxisome] → ADP [cytosol] + phosphoprotein [cytosol]

16979. (No343) (HMR_9577No343)
   pmet_HMR_9577 [cytosol] + 2.80584e-05 prot_O15111 [peroxisome] → ADP [cytosol] + phosphoprotein [cytosol]

16980. (No344) (HMR_9577No344)
   pmet_HMR_9577 [cytosol] + 2.80584e-05 prot_P49674 [peroxisome] → ADP [cytosol] + phosphoprotein [cytosol]

16981. (No345) (HMR_9577No345)
   pmet_HMR_9577 [cytosol] + 5.05051e-06 prot_P0C1S8 [peroxisome] → ADP [cytosol] + phosphoprotein [cytosol]

16982. (No346) (HMR_9577No346)
   pmet_HMR_9577 [cytosol] + 0.000992063 prot_P21127 [peroxisome] → ADP [cytosol] + phosphoprotein [cytosol]

16983. (No347) (HMR_9577No347)
   pmet_HMR_9577 [cytosol] + 0.000992063 prot_Q00526 [peroxisome] → ADP [cytosol] + phosphoprotein [cytosol]

16984. (No348) (HMR_9577No348)
   pmet_HMR_9577 [cytosol] + 2.80584e-05 prot_P78527 [peroxisome] → ADP [cytosol] + phosphoprotein [cytosol]

16985. (No1) (HMR_9578No1)
   1.07666e-06 prot_A4D256 [peroxisome] + pmet_HMR_9578 [cytosol] → [protein] [cytosol] + Pi [cytosol]

16986. (No2) (HMR_9578No2)
   pmet_HMR_9578 [cytosol] + 1.63399e-06 prot_P53041 [peroxisome] → [protein] [cytosol] + Pi [cytosol]

16987. (No3) (HMR_9578No3)
   pmet_HMR_9578 [cytosol] + 1.63399e-06 prot_Q6ZVD8 [peroxisome] → [protein] [cytosol] + Pi [cytosol]

16988. (No4) (HMR_9578No4)
   pmet_HMR_9578 [cytosol] + 1.63399e-06 prot_Q9Y5B0 [peroxisome] → [protein] [cytosol] + Pi [cytosol]

16989. (No5) (HMR_9578No5)
   pmet_HMR_9578 [cytosol] + 2.86074e-07 prot_Q06190 [peroxisome] → [protein] [cytosol] + Pi [cytosol]

16990. (No6) (HMR_9578No6)
   pmet_HMR_9578 [cytosol] + 2.86074e-07 prot_Q9Y2T4 [peroxisome] → [protein] [cytosol] + Pi [cytosol]

16991. (No7) (HMR_9578No7)
   1.07666e-06 prot_Q9UII6 [peroxisome] + pmet_HMR_9578 [cytosol] → [protein] [cytosol] + Pi [cytosol]

16992. (No8) (HMR_9578No8)
   1.07666e-06 prot_Q9UNI6 [peroxisome] + pmet_HMR_9578 [cytosol] → [protein] [cytosol] + Pi [cytosol]

16993. (No9) (HMR_9578No9)
   pmet_HMR_9578 [cytosol] + 1.63399e-06 prot_O60346 [peroxisome] → [protein] [cytosol] + Pi [cytosol]

16994. (No10) (HMR_9578No10)
   1.07666e-06 prot_Q8WYL5 [peroxisome] + pmet_HMR_9578 [cytosol] → [protein] [cytosol] + Pi [cytosol]

16995. (No11) (HMR_9578No11)
   pmet_HMR_9578 [cytosol] + 1.63399e-06 prot_O14829 [peroxisome] → [protein] [cytosol] + Pi [cytosol]

16996. (No12) (HMR_9578No12)
   pmet_HMR_9578 [cytosol] + 1.63399e-06 prot_P49593 [peroxisome] → [protein] [cytosol] + Pi [cytosol]

16997. (No13) (HMR_9578No13)
   1.07666e-06 prot_Q16667 [peroxisome] + pmet_HMR_9578 [cytosol] → [protein] [cytosol] + Pi [cytosol]

16998. (No14) (HMR_9578No14)
   pmet_HMR_9578 [cytosol] + 1.63399e-06 prot_P35813 [peroxisome] → [protein] [cytosol] + Pi [cytosol]

16999. (No15) (HMR_9578No15)
   pmet_HMR_9578 [cytosol] + 1.63399e-06 prot_P62714 [peroxisome] → [protein] [cytosol] + Pi [cytosol]

17000. (No16) (HMR_9578No16)
   pmet_HMR_9578 [cytosol] + 2.86074e-07 prot_P30153 [peroxisome] → [protein] [cytosol] + Pi [cytosol]

17001. (No17) (HMR_9578No17)
   pmet_HMR_9578 [cytosol] + 1.63399e-06 prot_P16298 [peroxisome] → [protein] [cytosol] + Pi [cytosol]

17002. (No18) (HMR_9578No18)
   1.07666e-06 prot_P51452 [peroxisome] + pmet_HMR_9578 [cytosol] → [protein] [cytosol] + Pi [cytosol]

17003. (No19) (HMR_9578No19)
   1.07666e-06 prot_Q8WUK0 [peroxisome] + pmet_HMR_9578 [cytosol] → [protein] [cytosol] + Pi [cytosol]

17004. (No20) (HMR_9578No20)
   1.07666e-06 prot_Q9BY84 [peroxisome] + pmet_HMR_9578 [cytosol] → [protein] [cytosol] + Pi [cytosol]

17005. (No21) (HMR_9578No21)
   1.07666e-06 prot_B3EWF7 [peroxisome] + pmet_HMR_9578 [cytosol] → [protein] [cytosol] + Pi [cytosol]

17006. (No22) (HMR_9578No22)
   1.07666e-06 prot_Q9NRW4 [peroxisome] + pmet_HMR_9578 [cytosol] → [protein] [cytosol] + Pi [cytosol]

17007. (No23) (HMR_9578No23)
   pmet_HMR_9578 [cytosol] + 1.63399e-06 prot_P67775 [peroxisome] → [protein] [cytosol] + Pi [cytosol]

17008. (No24) (HMR_9578No24)
   pmet_HMR_9578 [cytosol] + 1.63399e-06 prot_O15355 [peroxisome] → [protein] [cytosol] + Pi [cytosol]

17009. (No25) (HMR_9578No25)
   pmet_HMR_9578 [cytosol] + 1.63399e-06 prot_O00743 [peroxisome] → [protein] [cytosol] + Pi [cytosol]

17010. (No26) (HMR_9578No26)
   2.86074e-07 prot_Q9UQK1 [peroxisome] + pmet_HMR_9578 [cytosol] → [protein] [cytosol] + Pi [cytosol]

17011. (No27) (HMR_9578No27)
   1.07666e-06 prot_P28562 [peroxisome] + pmet_HMR_9578 [cytosol] → [protein] [cytosol] + Pi [cytosol]

17012. (No28) (HMR_9578No28)
   1.07666e-06 prot_Q13115 [peroxisome] + pmet_HMR_9578 [cytosol] → [protein] [cytosol] + Pi [cytosol]

17013. (No29) (HMR_9578No29)
   pmet_HMR_9578 [cytosol] + 1.63399e-06 prot_P48454 [peroxisome] → [protein] [cytosol] + Pi [cytosol]

17014. (No30) (HMR_9578No30)
   pmet_HMR_9578 [cytosol] + 1.63399e-06 prot_Q8IXW5 [peroxisome] → [protein] [cytosol] + Pi [cytosol]

17015. (No31) (HMR_9578No31)
   2.86074e-07 prot_Q9Y6J8 [peroxisome] + pmet_HMR_9578 [cytosol] → [protein] [cytosol] + Pi [cytosol]

17016. (No32) (HMR_9578No32)
   1.07666e-06 prot_Q99956 [peroxisome] + pmet_HMR_9578 [cytosol] → [protein] [cytosol] + Pi [cytosol]

17017. (No33) (HMR_9578No33)
   pmet_HMR_9578 [cytosol] + 2.86074e-07 prot_Q9UD71 [peroxisome] → [protein] [cytosol] + Pi [cytosol]

17018. (No34) (HMR_9578No34)
   pmet_HMR_9578 [cytosol] + 1.63399e-06 prot_Q9H0C8 [peroxisome] → [protein] [cytosol] + Pi [cytosol]

17019. (No35) (HMR_9578No35)
   1.07666e-06 prot_Q9BV47 [peroxisome] + pmet_HMR_9578 [cytosol] → [protein] [cytosol] + Pi [cytosol]

17020. (No36) (HMR_9578No36)
   pmet_HMR_9578 [cytosol] + 2.86074e-07 prot_Q13522 [peroxisome] → [protein] [cytosol] + Pi [cytosol]

17021. (No37) (HMR_9578No37)
   pmet_HMR_9578 [cytosol] + 2.86074e-07 prot_P30154 [peroxisome] → [protein] [cytosol] + Pi [cytosol]

17022. (No38) (HMR_9578No38)
   pmet_HMR_9578 [cytosol] + 1.63399e-06 prot_O75688 [peroxisome] → [protein] [cytosol] + Pi [cytosol]

17023. (No39) (HMR_9578No39)
   1.07666e-06 prot_Q16690 [peroxisome] + pmet_HMR_9578 [cytosol] → [protein] [cytosol] + Pi [cytosol]

17024. (No40) (HMR_9578No40)
   pmet_HMR_9578 [cytosol] + 1.63399e-06 prot_Q08209 [peroxisome] → [protein] [cytosol] + Pi [cytosol]

17025. (No41) (HMR_9578No41)
   1.07666e-06 prot_Q16828 [peroxisome] + pmet_HMR_9578 [cytosol] → [protein] [cytosol] + Pi [cytosol]

17026. (No42) (HMR_9578No42)
   1.07666e-06 prot_Q76I76 [peroxisome] + pmet_HMR_9578 [cytosol] → [protein] [cytosol] + Pi [cytosol]

17027. (No43) (HMR_9578No43)
   1.07666e-06 prot_Q9Y6W6 [peroxisome] + pmet_HMR_9578 [cytosol] → [protein] [cytosol] + Pi [cytosol]

17028. (No44) (HMR_9578No44)
   2.86074e-07 prot_O75319 [peroxisome] + pmet_HMR_9578 [cytosol] → [protein] [cytosol] + Pi [cytosol]

17029. (No45) (HMR_9578No45)
   pmet_HMR_9578 [cytosol] + 1.63399e-06 prot_Q9GZU7 [peroxisome] → [protein] [cytosol] + Pi [cytosol]

17030. (No46) (HMR_9578No46)
   pmet_HMR_9578 [cytosol] + 1.63399e-06 prot_O15194 [peroxisome] → [protein] [cytosol] + Pi [cytosol]

17031. (No47) (HMR_9578No47)
   1.07666e-06 prot_Q9H1R2 [peroxisome] + pmet_HMR_9578 [cytosol] → [protein] [cytosol] + Pi [cytosol]

17032. (No48) (HMR_9578No48)
   pmet_HMR_9578 [cytosol] + 1.63399e-06 prot_P60510 [peroxisome] → [protein] [cytosol] + Pi [cytosol]

17033. (No49) (HMR_9578No49)
   pmet_HMR_9578 [cytosol] + 2.86074e-07 prot_Q16821 [peroxisome] → [protein] [cytosol] + Pi [cytosol]

17034. (No50) (HMR_9578No50)
   pmet_HMR_9578 [cytosol] + 1.63399e-06 prot_O14830 [peroxisome] → [protein] [cytosol] + Pi [cytosol]

17035. (No51) (HMR_9578No51)
   pmet_HMR_9578 [cytosol] + 2.86074e-07 prot_Q00005 [peroxisome] → [protein] [cytosol] + Pi [cytosol]

17036. (No52) (HMR_9578No52)
   1.07666e-06 prot_Q05923 [peroxisome] + pmet_HMR_9578 [cytosol] → [protein] [cytosol] + Pi [cytosol]

17037. (No53) (HMR_9578No53)
   1.07666e-06 prot_Q9BVJ7 [peroxisome] + pmet_HMR_9578 [cytosol] → [protein] [cytosol] + Pi [cytosol]

17038. (No54) (HMR_9578No54)
   pmet_HMR_9578 [cytosol] + 1.63399e-06 prot_Q9NP77 [peroxisome] → [protein] [cytosol] + Pi [cytosol]

17039. (No55) (HMR_9578No55)
   1.07666e-06 prot_Q8WTR2 [peroxisome] + pmet_HMR_9578 [cytosol] → [protein] [cytosol] + Pi [cytosol]

17040. (No56) (HMR_9578No56)
   pmet_HMR_9578 [cytosol] + 1.63399e-06 prot_Q8N3J5 [peroxisome] → [protein] [cytosol] + Pi [cytosol]

17041. (No57) (HMR_9578No57)
   1.07666e-06 prot_Q16829 [peroxisome] + pmet_HMR_9578 [cytosol] → [protein] [cytosol] + Pi [cytosol]

17042. (No58) (HMR_9578No58)
   pmet_HMR_9578 [cytosol] + 1.63399e-06 prot_Q96MI6 [peroxisome] → [protein] [cytosol] + Pi [cytosol]

17043. (No59) (HMR_9578No59)
   pmet_HMR_9578 [cytosol] + 1.63399e-06 prot_Q8WVY7 [peroxisome] → [protein] [cytosol] + Pi [cytosol]

17044. (No60) (HMR_9578No60)
   1.07666e-06 prot_Q8NEJ0 [peroxisome] + pmet_HMR_9578 [cytosol] → [protein] [cytosol] + Pi [cytosol]

17045. (No61) (HMR_9578No61)
   pmet_HMR_9578 [cytosol] + 2.86074e-07 prot_Q9Y5P8 [peroxisome] → [protein] [cytosol] + Pi [cytosol]

17046. (No62) (HMR_9578No62)
   pmet_HMR_9578 [cytosol] + 1.63399e-06 prot_O15297 [peroxisome] → [protein] [cytosol] + Pi [cytosol]

17047. (No63) (HMR_9578No63)
   pmet_HMR_9578 [cytosol] + 1.63399e-06 prot_P62136 [peroxisome] → [protein] [cytosol] + Pi [cytosol]

17048. (No64) (HMR_9578No64)
   1.07666e-06 prot_Q8TE77 [peroxisome] + pmet_HMR_9578 [cytosol] → [protein] [cytosol] + Pi [cytosol]

17049. (No65) (HMR_9578No65)
   pmet_HMR_9578 [cytosol] + 1.63399e-06 prot_Q8WY54 [peroxisome] → [protein] [cytosol] + Pi [cytosol]

17050. (No66) (HMR_9578No66)
   pmet_HMR_9578 [cytosol] + 1.63399e-06 prot_O14595 [peroxisome] → [protein] [cytosol] + Pi [cytosol]

17051. (No67) (HMR_9578No67)
   pmet_HMR_9578 [cytosol] + 2.86074e-07 prot_P41236 [peroxisome] → [protein] [cytosol] + Pi [cytosol]

17052. (No68) (HMR_9578No68)
   1.07666e-06 prot_Q13202 [peroxisome] + pmet_HMR_9578 [cytosol] → [protein] [cytosol] + Pi [cytosol]

17053. (No69) (HMR_9578No69)
   pmet_HMR_9578 [cytosol] + 1.63399e-06 prot_P36873 [peroxisome] → [protein] [cytosol] + Pi [cytosol]

17054. (No70) (HMR_9578No70)
   pmet_HMR_9578 [cytosol] + 2.86074e-07 prot_Q96LZ3 [peroxisome] → [protein] [cytosol] + Pi [cytosol]

17055. (No71) (HMR_9578No71)
   1.07666e-06 prot_Q4G0W2 [peroxisome] + pmet_HMR_9578 [cytosol] → [protein] [cytosol] + Pi [cytosol]

17056. (No72) (HMR_9578No72)
   1.07666e-06 prot_Q68J44 [peroxisome] + pmet_HMR_9578 [cytosol] → [protein] [cytosol] + Pi [cytosol]

17057. (No73) (HMR_9578No73)
   1.07666e-06 prot_Q9H596 [peroxisome] + pmet_HMR_9578 [cytosol] → [protein] [cytosol] + Pi [cytosol]

17058. (No74) (HMR_9578No74)
   1.07666e-06 prot_Q5VZP5 [peroxisome] + pmet_HMR_9578 [cytosol] → [protein] [cytosol] + Pi [cytosol]

17059. (No75) (HMR_9578No75)
   pmet_HMR_9578 [cytosol] + 0.172176 prot_P62140 [peroxisome] → [protein] [cytosol] + Pi [cytosol]

17060. (No76) (HMR_9578No76)
   pmet_HMR_9578 [cytosol] + 2.86074e-07 prot_P63098 [peroxisome] → [protein] [cytosol] + Pi [cytosol]

17061. (No77) (HMR_9578No77)
   pmet_HMR_9578 [cytosol] + 2.86074e-07 prot_P63151 [peroxisome] → [protein] [cytosol] + Pi [cytosol]

17062. (No78) (HMR_9578No78)
   pmet_HMR_9578 [cytosol] + 1.63399e-06 prot_Q96HS1 [peroxisome] → [protein] [cytosol] + Pi [cytosol]

17063. (No1) (HMR_9579No1)
   2.13675e-06 prot_P31323 [peroxisome] + pmet_HMR_9579 [cytosol] → ADP [cytosol] + O-phosphoprotamine [cytosol]

17064. (No2) (HMR_9579No2)
   2.80584e-05 prot_Q96L34 [peroxisome] + pmet_HMR_9579 [cytosol] → ADP [cytosol] + O-phosphoprotamine [cytosol]

17065. (No3) (HMR_9579No3)
   2.80584e-05 prot_Q8IVH8 [peroxisome] + pmet_HMR_9579 [cytosol] → ADP [cytosol] + O-phosphoprotamine [cytosol]

17066. (No4) (HMR_9579No4)
   2.80584e-05 prot_Q9Y4K4 [peroxisome] + pmet_HMR_9579 [cytosol] → ADP [cytosol] + O-phosphoprotamine [cytosol]

17067. (No5) (HMR_9579No5)
   2.80584e-05 prot_Q86Y07 [peroxisome] + pmet_HMR_9579 [cytosol] → ADP [cytosol] + O-phosphoprotamine [cytosol]

17068. (No6) (HMR_9579No6)
   2.80584e-05 prot_Q9UIK4 [peroxisome] + pmet_HMR_9579 [cytosol] → ADP [cytosol] + O-phosphoprotamine [cytosol]

17069. (No7) (HMR_9579No7)
   2.80584e-05 prot_O75962 [peroxisome] + pmet_HMR_9579 [cytosol] → ADP [cytosol] + O-phosphoprotamine [cytosol]

17070. (No8) (HMR_9579No8)
   5.05051e-06 prot_P19525 [peroxisome] + pmet_HMR_9579 [cytosol] → ADP [cytosol] + O-phosphoprotamine [cytosol]

17071. (No9) (HMR_9579No9)
   2.80584e-05 prot_Q9BVS4 [peroxisome] + pmet_HMR_9579 [cytosol] → ADP [cytosol] + O-phosphoprotamine [cytosol]

17072. (No10) (HMR_9579No10)
   2.80584e-05 prot_Q9H4A3 [peroxisome] + pmet_HMR_9579 [cytosol] → ADP [cytosol] + O-phosphoprotamine [cytosol]

17073. (No11) (HMR_9579No11)
   2.80584e-05 prot_Q9H2X6 [peroxisome] + pmet_HMR_9579 [cytosol] → ADP [cytosol] + O-phosphoprotamine [cytosol]

17074. (No12) (HMR_9579No12)
   2.80584e-05 prot_Q9H2G2 [peroxisome] + pmet_HMR_9579 [cytosol] → ADP [cytosol] + O-phosphoprotamine [cytosol]

17075. (No13) (HMR_9579No13)
   2.80584e-05 prot_Q13464 [peroxisome] + pmet_HMR_9579 [cytosol] → ADP [cytosol] + O-phosphoprotamine [cytosol]

17076. (No14) (HMR_9579No14)
   2.80584e-05 prot_O15021 [peroxisome] + pmet_HMR_9579 [cytosol] → ADP [cytosol] + O-phosphoprotamine [cytosol]

17077. (No15) (HMR_9579No15)
   2.80584e-05 prot_P19784 [peroxisome] + pmet_HMR_9579 [cytosol] → ADP [cytosol] + O-phosphoprotamine [cytosol]

17078. (No16) (HMR_9579No16)
   2.80584e-05 prot_O95819 [peroxisome] + pmet_HMR_9579 [cytosol] → ADP [cytosol] + O-phosphoprotamine [cytosol]

17079. (No17) (HMR_9579No17)
   2.80584e-05 prot_Q15349 [peroxisome] + pmet_HMR_9579 [cytosol] → ADP [cytosol] + O-phosphoprotamine [cytosol]

17080. (No18) (HMR_9579No18)
   2.80584e-05 prot_Q8WXR4 [peroxisome] + pmet_HMR_9579 [cytosol] → ADP [cytosol] + O-phosphoprotamine [cytosol]

17081. (No19) (HMR_9579No19)
   2.80584e-05 prot_Q9UK32 [peroxisome] + pmet_HMR_9579 [cytosol] → ADP [cytosol] + O-phosphoprotamine [cytosol]

17082. (No20) (HMR_9579No20)
   2.80584e-05 prot_Q15772 [peroxisome] + pmet_HMR_9579 [cytosol] → ADP [cytosol] + O-phosphoprotamine [cytosol]

17083. (No21) (HMR_9579No21)
   0.000353564 prot_Q7KZI7 [peroxisome] + pmet_HMR_9579 [cytosol] → ADP [cytosol] + O-phosphoprotamine [cytosol]

17084. (No22) (HMR_9579No22)
   2.80584e-05 prot_O94804 [peroxisome] + pmet_HMR_9579 [cytosol] → ADP [cytosol] + O-phosphoprotamine [cytosol]

17085. (No23) (HMR_9579No23)
   2.80584e-05 prot_O60285 [peroxisome] + pmet_HMR_9579 [cytosol] → ADP [cytosol] + O-phosphoprotamine [cytosol]

17086. (No24) (HMR_9579No24)
   2.80584e-05 prot_P27448 [peroxisome] + pmet_HMR_9579 [cytosol] → ADP [cytosol] + O-phosphoprotamine [cytosol]

17087. (No25) (HMR_9579No25)
   2.80584e-05 prot_O75914 [peroxisome] + pmet_HMR_9579 [cytosol] → ADP [cytosol] + O-phosphoprotamine [cytosol]

17088. (No26) (HMR_9579No26)
   2.80584e-05 prot_P10398 [peroxisome] + pmet_HMR_9579 [cytosol] → ADP [cytosol] + O-phosphoprotamine [cytosol]

17089. (No27) (HMR_9579No27)
   2.80584e-05 prot_Q9BUB5 [peroxisome] + pmet_HMR_9579 [cytosol] → ADP [cytosol] + O-phosphoprotamine [cytosol]

17090. (No28) (HMR_9579No28)
   2.80584e-05 prot_O94768 [peroxisome] + pmet_HMR_9579 [cytosol] → ADP [cytosol] + O-phosphoprotamine [cytosol]

17091. (No29) (HMR_9579No29)
   2.80584e-05 prot_Q8IYT8 [peroxisome] + pmet_HMR_9579 [cytosol] → ADP [cytosol] + O-phosphoprotamine [cytosol]

17092. (No30) (HMR_9579No30)
   2.80584e-05 prot_Q6P0Q8 [peroxisome] + pmet_HMR_9579 [cytosol] → ADP [cytosol] + O-phosphoprotamine [cytosol]

17093. (No31) (HMR_9579No31)
   2.80584e-05 prot_Q9BQI3 [peroxisome] + pmet_HMR_9579 [cytosol] → ADP [cytosol] + O-phosphoprotamine [cytosol]

17094. (No32) (HMR_9579No32)
   2.80584e-05 prot_O14965 [peroxisome] + pmet_HMR_9579 [cytosol] → ADP [cytosol] + O-phosphoprotamine [cytosol]

17095. (No33) (HMR_9579No33)
   2.80584e-05 prot_Q8IW41 [peroxisome] + pmet_HMR_9579 [cytosol] → ADP [cytosol] + O-phosphoprotamine [cytosol]

17096. (No34) (HMR_9579No34)
   2.80584e-05 prot_Q9Y616 [peroxisome] + pmet_HMR_9579 [cytosol] → ADP [cytosol] + O-phosphoprotamine [cytosol]

17097. (No35) (HMR_9579No35)
   2.80584e-05 prot_Q96QT4 [peroxisome] + pmet_HMR_9579 [cytosol] → ADP [cytosol] + O-phosphoprotamine [cytosol]

17098. (No36) (HMR_9579No36)
   pmet_HMR_9579 [cytosol] + 1.66135e-07 prot_Q9NY84 [peroxisome] → ADP [cytosol] + O-phosphoprotamine [cytosol]

17099. (No37) (HMR_9579No37)
   2.80584e-05 prot_Q8NEV4 [peroxisome] + pmet_HMR_9579 [cytosol] → ADP [cytosol] + O-phosphoprotamine [cytosol]

17100. (No38) (HMR_9579No38)
   2.80584e-05 prot_Q96SB4 [peroxisome] + pmet_HMR_9579 [cytosol] → ADP [cytosol] + O-phosphoprotamine [cytosol]

17101. (No39) (HMR_9579No39)
   2.80584e-05 prot_O00311 [peroxisome] + pmet_HMR_9579 [cytosol] → ADP [cytosol] + O-phosphoprotamine [cytosol]

17102. (No40) (HMR_9579No40)
   2.80584e-05 prot_O60307 [peroxisome] + pmet_HMR_9579 [cytosol] → ADP [cytosol] + O-phosphoprotamine [cytosol]

17103. (No41) (HMR_9579No41)
   2.80584e-05 prot_Q9HBH9 [peroxisome] + pmet_HMR_9579 [cytosol] → ADP [cytosol] + O-phosphoprotamine [cytosol]